One subsystem of I48 (AGStecher/OMM12-Resource), a genome-scale metabolic model of Bacteroides caecimuris: 7 reactions.

- Glycerol-3-phosphate + Menaquinone 7 -> Glycerone-phosphate + mql7 in the cytosol. glycerol-3-phosphate dehydrogenase (menaquinone 7) (EC 1.1.5.3), no gene assigned.
- Glycerol-3-phosphate + Ubiquinone-8 -> Glycerone-phosphate + Ubiquinol-8 in the cytosol. sn-glycerol 3-phosphate:ubiquinone-8 oxidoreductase (EC 1.1.5.3), no gene assigned.
- Glycerol-3-phosphate + Menaquinone 8 -> Glycerone-phosphate + Menaquinol 8 in the cytosol. glycerol-3-phosphate dehydrogenase (menaquinone-8) (EC 1.1.5.3), no gene assigned.
- Glycerol-3-phosphate + 2-Demethylmenaquinone 8 -> Glycerone-phosphate + 2-Demethylmenaquinol 8 in the cytosol. anaerobic glycerol-3-phosphate dehydrogenase (EC 1.1.5.3), no gene assigned.
- Glycerol-3-phosphate + methylmenaquinone 7 -> Glycerone-phosphate + methymenaquinol 7 in the cytosol. glycerol-3-phosphate dehydrogenase (methylmenaquinone 7) (EC 1.1.5.3), no gene assigned.
- Glycerol-3-phosphate + Q -> Glycerone-phosphate + QH2 in the cytosol. sn-glycerol 3-phosphate:ubiquinone oxidoreductase (EC 1.1.5.3), no gene assigned.
- Glycerol-3-phosphate + Chinone -> Glycerone-phosphate + Quinol in the cytosol. sn-glycerol 3-phosphate:quinone oxidoreductase (EC 1.1.5.3), no gene assigned.

Subsystem: glycerol-3-phosphate to hydrogen peroxide electron transport